A KEGG organism pathway
Organism: Candidatus Arthromitus sp. SFB-mouse-Yit (Prokaryotes > Bacteria > Clostridia > Neoarthromitus)
Projected from a reference pathway through KEGG orthologs, so not all of it need apply to this organism.

Reactions:
- Acetaldehyde => Acetyl-CoA. Acetaldehyde + CoA + NAD+ <=> Acetyl-CoA + NADH + H+ (R00228, EC 1.2.1.10). Catalysed by acetaldehyde dehydrogenase / alcohol dehydrogenase: MOUSESFB_1253.
- 1-Hydroxymethylnaphthalene => 1-Naphthaldehyde. 1-Hydroxymethylnaphthalene + NAD+ <=> 1-Naphthaldehyde + NADH + H+ (R06917, EC 1.1.1.1). Catalysed by acetaldehyde dehydrogenase / alcohol dehydrogenase: MOUSESFB_1253.
- (2-Naphthyl)methanol => 2-Naphthaldehyde. (2-Naphthyl)methanol + NAD+ <=> 2-Naphthaldehyde + NADH + H+ (R06927, EC 1.1.1.1). Catalysed by acetaldehyde dehydrogenase / alcohol dehydrogenase: MOUSESFB_1253.

The pathway described above: Degradation of aromatic compounds - Candidatus Arthromitus sp. SFB-mouse-Yit
KEGG pathway asm01220
Class: Pathway map

Microorganisms are known to be capable of degrading diverse chemical substances including man-made chemicals in the environment that are mostly aromatic compounds. This diagram illustrates combination patterns of reaction modules for biodegradation of aromatic compounds, consisting of three main types of ring dihydroxylation modules, followed by meta- or ortho-cleavage modules, together with an optional preprocessing module for converting methyl group to carboxyl group on the aromatic ring.
